Nitrogen metabolism in an organism or community that the file does not name
Subsystem of Pseudomonas_E_sp_S3_bc03 (TheMEMOLab/SalmonMicrobialGenomeAtlas_SMGA), a genome-scale metabolic model of an organism or community that the file does not name. It holds 3 reactions and 2 genes.

1. Cyanate C-N-lyase (CYNTCNL)
   Cyanate + H+ + Bicarbonate <-> Carbamate + CO2  (cytosol)
   Genes: Pseudomonas_E_sp._S3_bc03__testmultiplegenomes.RAST.CDS.367

2. nitric oxide dioxygenase (NODOx), EC 1.14.12.17
   NADH + 2 Nitric oxide + 2 O2 -> H+ + NAD+ + 2 Nitrate  (cytosol)
   Genes: Pseudomonas_E_sp._S3_bc03__testmultiplegenomes.RAST.CDS.3902

3. nitric oxide dioxygenase (NODOy), EC 1.14.12.17
   NADPH + 2 Nitric oxide + 2 O2 -> H+ + NADP+ + 2 Nitrate  (cytosol)
   Genes: Pseudomonas_E_sp._S3_bc03__testmultiplegenomes.RAST.CDS.3902

Genes: Pseudomonas_E_sp._S3_bc03__testmultiplegenomes.RAST.CDS.367, Pseudomonas_E_sp._S3_bc03__testmultiplegenomes.RAST.CDS.3902